NAD de novo biosynthesis III in Brevundimonas naejangsanensis
Subsystem of Brevundimonas-naejangsanensis (paromita98/RECONSTRUCTION-OF-GENOME-SCALE-METABOLIC-MODEL), a genome-scale metabolic model of Brevundimonas naejangsanensis. It holds 6 reactions and 1 gene.

- ATP + Nicotinamide ribonucleotide <=> PPi + NAD in the cytosol. ATP:nicotinamide-nucleotide adenylyltransferase (EC 2.7.7.18), no gene assigned. KEGG R00137; MetaNetX MNXR95841.
- Iminoaspartate + Glycerone-phosphate => 2 H2O + Phosphate + Quinolinate in the cytosol. glycerone phosphate:iminosuccinate alkyltransferase (cyclizing) (EC 2.5.1.72), encoded by NZ_CP032707_1_1563575_1564471. KEGG R04292; MetaNetX MNXR103400.
- H+ + PRPP + Quinolinate => PPi + CO2 + Nicotinate ribonucleotide in the cytosol. Nicotinate-nucleotide:pyrophosphate phosphoribosyltransferase (carboxylating) (EC 2.4.2.19), no gene assigned. KEGG R03348; MetaNetX MNXR101980.
- ATP + Nicotinate ribonucleotide <=> PPi + Deamido-NAD in the cytosol. ATP:nicotinamide-nucleotide adenylyltransferase (EC 2.7.7.18), no gene assigned. KEGG R03005; MetaNetX MNXR101978.
- NH3 + ATP + Deamido-NAD => PPi + 2 H+ + AMP + NAD in the cytosol. deamido-NAD+:ammonia ligase (AMP-forming) (EC 6.3.5.1), no gene assigned. KEGG R00189; MetaNetX MNXR101897.
- H2O + ATP + Deamido-NAD + L-Glutamine => PPi + 2 H+ + AMP + NAD + L-Glutamate in the cytosol. Deamido-NAD+:L-glutamine amido-ligase (AMP-forming) (EC 6.3.5.1), no gene assigned. KEGG R00257; MetaNetX MNXR97678.